Glutamate metabolism in an organism or community that the file does not name
Subsystem of gapfilled (petemeng/metagenomics-best-practices), a genome-scale metabolic model of an organism or community that the file does not name. It holds 4 reactions and 10 genes.
The model file names no subsystems; reactions are grouped by the subsystem or pathway that their identifiers have in BiGG, VMH, KEGG or MetaCyc, so a group may be only a fragment of its pathway.

1. Glutamine synthetase, EC 6.3.1.2
   ATP + L-Glutamate + Ammonium => ADP + L-Glutamine + H+ + Phosphate  (cytosol)
   Genes: SGB_016__k141_26337_30

2. Glutaminase, EC 1.4.1.13, 1.4.7.1, 3.5.1.2, 3.5.1.38, 4.3.3.6, 6.3.4.2, 6.3.5.2, 6.3.5.4, 6.3.5.5
   L-Glutamine + H2O => L-Glutamate + Ammonium  (cytosol)
   Genes: SGB_016__k141_10582_9 or SGB_016__k141_25469_38 or SGB_016__k141_3460_2 or SGB_016__k141_3460_46

3. Glutamate synthase  NADH2, EC 1.4.1.14
   2-Oxoglutarate + L-Glutamine + H+ + Nicotinamide adenine dinucleotide - reduced => 2 L-Glutamate + Nicotinamide adenine dinucleotide  (cytosol)
   Genes: SGB_016__k141_28302_5 and SGB_016__k141_41649_16 and SGB_016__k141_41649_18 and SGB_016__k141_41649_19

4. Glutamate synthase (NADPH), EC 1.4.1.13
   2-Oxoglutarate + L-Glutamine + H+ + Nicotinamide adenine dinucleotide phosphate - reduced => 2 L-Glutamate + Nicotinamide adenine dinucleotide phosphate  (cytosol)
   Genes: SGB_016__k141_41649_19 or (SGB_016__k141_41649_19 and SGB_016__k141_54823_39)